One subsystem of SRR9220484.asm1 (Gibbons-Lab/2021_microbiome_course_data), a genome-scale metabolic model of an organism or community that the file does not name: 93 reactions and 27 genes.
The model file names no subsystems; reactions are grouped by the subsystem or pathway that their identifiers have in BiGG, VMH, KEGG or MetaCyc, so a group may be only a fragment of its pathway.

1. 1,4-alpha-D-glucan transport via diffusion (extracellular to periplasm) irreversible, EC 2.4.1.161
   1,4-alpha-D-glucan [extracellular space] -> 1,4-alpha-D-glucan [periplasm]
   Genes: k141_113_102

2. 2 5 diketo D gluconate transport via diffusion  extracellular to periplasm
   2,5-diketo-D-gluconate [extracellular space] <-> 2,5-diketo-D-gluconate [periplasm]

3. 3-methylbutanoic acid transport via diffusion (extracellular to periplasm)
   3-Methylbutanoic acid [extracellular space] <-> 3-Methylbutanoic acid [periplasm]

4. Protocatechuate outher membrane transport
   3,4-Dihydroxybenzoate [extracellular space] <-> 3,4-Dihydroxybenzoate [periplasm]

5. P-aminobenzoyl glutamate transport via diffusion (extracellular to periplasm)
   4-aminobenzoyl-glutamate [extracellular space] <-> 4-aminobenzoyl-glutamate [periplasm]
   Genes: k141_128_165 or k141_48_9 or k141_70_22 or k141_74_5

6. 4 Oxopentanoate transport via diffusion
   4 Oxopentanoate [extracellular space] <-> 4 Oxopentanoate [periplasm]

7. 6 acetylthiohexanoic acid transport via diffusion  extracellular to periplasm
   6 acetylthiohexanoic acid [extracellular space] -> 6 acetylthiohexanoic acid [periplasm]

8. N-acetylneuraminate transport via diffusion (extracellular to periplasm)
   N-Acetylneuraminate [extracellular space] <-> N-Acetylneuraminate [periplasm]
   Genes: k141_128_165 or k141_72_131 or k141_74_5

9. Adenosine transport via diffusion (extracellular to periplasm)
   Adenosine [extracellular space] <-> Adenosine [periplasm]
   Genes: k141_145_92

10. Ai2 transport, outer membrane
   (2R,4S)-2-methyl-2,3,3,4-tetrahydroxytetrahydrofuran [extracellular space] <-> (2R,4S)-2-methyl-2,3,3,4-tetrahydroxytetrahydrofuran [periplasm]
   Genes: k141_128_165 or k141_48_9 or k141_70_22 or k141_74_5

11. L Alaninylhistidine transport via diffusion  extracellular to periplasm
   L alaninylhistidine [extracellular space] <-> L alaninylhistidine [periplasm]

12. L Alaninylleucine transport via diffusion  extracellular to periplasm
   L alaninylleucine [extracellular space] <-> L alaninylleucine [periplasm]

13. L Alaninylthreonine transport via diffusion  extracellular to periplasm
   L alaninylthreonine [extracellular space] <-> L alaninylthreonine [periplasm]

14. L Alaninyltryptophan transport via diffusion  extracellular to periplasm
   L alaninyltryptophan [extracellular space] <-> L alaninyltryptophan [periplasm]

15. Ampicilin transport  extracellular
   Ampicillin [extracellular space] <-> Ampicillin [periplasm]

16. Arsenate transporter (extracellular to periplasm)
   Arsenate [extracellular space] <-> Arsenate [periplasm]

17. Benzyl alcohol transport via diffusion (extraorganism to periplasm)
   Benzyl alcohol [periplasm] <-> Benzyl alcohol [extracellular space]

18. Benzoate transport via diffusion (extracellular to periplasm)
   Benzoate [extracellular space] <-> Benzoate [periplasm]

19. L Carnosine transport via diffusion  extracellular to periplasm
   L-Carnosine [extracellular space] <-> L-Carnosine [periplasm]

20. Catechol transport via diffusion  extracellular to periplasm
   Catechol [extracellular space] <-> Catechol [periplasm]

21. Chloramphenicol transport via TolC system
   Chloramphenicol [periplasm] + H+ [periplasm] -> Chloramphenicol [extracellular space] + H+ [cytosol]
   Genes: (k141_104_187 and k141_145_37 and k141_7_220) or (k141_109_49 and k141_145_37 and k141_145_38) or (k141_145_37 and k141_145_38 and k141_7_220) or (k141_7_69 and k141_7_70 and k141_7_71)

22. Coprogen transport via ton system (extracellular)
   Coprogen [extracellular space] + H+ [periplasm] -> Coprogen [periplasm] + H+ [cytosol]
   Genes: (k141_162_22 and k141_7_251 and k141_7_252) or (k141_137_52 and k141_162_22 and k141_7_251 and k141_7_252)

23. Creatine transport via diffusion  extracellular to periplasm
   Creatine cytosol [extracellular space] <-> Creatine cytosol [periplasm]

24. Cupper transport via ton system  extracellular
   Copper [extracellular space] + H+ [periplasm] -> Copper [periplasm] + H+ [cytosol]
   Genes: k141_7_251 and k141_7_252

25. Deoxyadenosine transport via diffusion (extracellular to periplasm)
   Deoxyadenosine [extracellular space] <-> Deoxyadenosine [periplasm]
   Genes: k141_145_92

26. Deoxycytidine transport via diffusion (extracellular to periplasm)
   Deoxycytidine [extracellular space] <-> Deoxycytidine [periplasm]
   Genes: k141_145_92

27. Fatty acid (dodecanoate) transport via facilitated irreversible diffusion (extracellular to periplasm)
   Dodecanoate (n-C12:0) [extracellular space] -> Dodecanoate (n-C12:0) [periplasm]
   Genes: k141_104_91

28. D ornithine transport via diffusion  extracellular to periplasm
   D-Ornithine [extracellular space] <-> D-Ornithine [periplasm]

29. Doxorubicin transport via TolC system
   Doxorubicin [periplasm] + H+ [periplasm] -> Doxorubicin [extracellular space] + H+ [cytosol]
   Genes: (k141_104_187 and k141_145_37 and k141_7_220) or (k141_145_37 and k141_145_38 and k141_7_220)

30. Deoxyuridine transport via diffusion (extracellular to periplasm)
   Deoxyuridine [extracellular space] <-> Deoxyuridine [periplasm]
   Genes: k141_145_92

31. D valine transport via diffusion  extracellular to periplasm
   D Valine [extracellular space] <-> D Valine [periplasm]

32. FAD transport, outer membrane
   FAD [periplasm] <-> FAD [extracellular space]
   Genes: k141_128_165 or k141_48_9 or k141_70_22 or k141_74_5

33. Ferric-dicitrate transport via ton system (extracellular)
   Fe(III)dicitrate [extracellular space] + H+ [periplasm] -> Fe(III)dicitrate [periplasm] + H+ [cytosol]
   Genes: (k141_7_251 and k141_7_252) or (k141_162_22 and k141_7_251 and k141_7_252) or (k141_44_7 and k141_7_251 and k141_7_252) or (k141_14_35 and k141_162_22 and k141_7_251 and k141_7_252)

34. Ferric 2,3-dihydroxybenzoylserine transport via ton system (extracellular)
   Ferric 2,3-dihydroxybenzoylserine [extracellular space] + H+ [periplasm] -> Ferric 2,3-dihydroxybenzoylserine [periplasm] + H+ [cytosol]
   Genes: (k141_162_22 and k141_7_251 and k141_7_252) or (k141_128_106 and k141_162_22 and k141_7_251 and k141_7_252) or (k141_162_22 and k141_74_175 and k141_7_251 and k141_7_252)

35. Fe(III)hydroxamine transport via ton system (extracellular)
   Fe(III)hydroxamate [extracellular space] + H+ [periplasm] -> Fe(III)hydroxamate [periplasm] + H+ [cytosol]
   Genes: (k141_162_22 and k141_7_251 and k141_7_252) or (k141_114_11 and k141_162_22 and k141_7_251 and k141_7_252)

36. Fe-enterobactin transport via ton system (extracellular)
   Fe-enterobactin [extracellular space] + H+ [periplasm] -> Fe-enterobactin [periplasm] + H+ [cytosol]
   Genes: (k141_107_27 and k141_7_251 and k141_7_252) or (k141_162_22 and k141_7_251 and k141_7_252) or (k141_107_27 and k141_162_22 and k141_7_251 and k141_7_252)

37. Ferroxamine transport via ton system (extracellular)
   Generic ferrioxamine-Fe-III [extracellular space] + H+ [periplasm] -> Generic ferrioxamine-Fe-III [periplasm] + H+ [cytosol]
   Genes: (k141_114_11 and k141_7_251 and k141_7_252) or (k141_162_22 and k141_7_251 and k141_7_252) or (k141_114_11 and k141_162_22 and k141_7_251 and k141_7_252)

38. FMN transport, outer membrane
   FMN C17H19N4O9P [periplasm] <-> FMN C17H19N4O9P [extracellular space]
   Genes: k141_128_165 or k141_48_9 or k141_70_22 or k141_74_5

39. Fusidic acid transport via TolC system
   Fusidic acid [periplasm] + H+ [periplasm] -> Fusidic acid [extracellular space] + H+ [cytosol]
   Genes: (k141_104_187 and k141_145_37 and k141_7_220) or (k141_145_37 and k141_145_38 and k141_7_220)

40. L Glycinylglutamine transport via diffusion  extracellular to periplasm
   L glycinylglutamine [extracellular space] <-> L glycinylglutamine [periplasm]

41. L Histidinylglycine transport via diffusion  extracellular to periplasm
   L glycinylglutamate [extracellular space] <-> L glycinylglutamate [periplasm]

42. L Glycinylglycine transport via diffusion  extracellular to periplasm
   Glycylglycine [extracellular space] <-> Glycylglycine [periplasm]

43. L Glycinylmethionine transport via diffusion  extracellular to periplasm
   L Glycinylmethionine [extracellular space] <-> L Glycinylmethionine [periplasm]

44. L GlyPhe transport via diffusion  extracellular to periplasm
   Glycylphenylalanine [extracellular space] <-> Glycylphenylalanine [periplasm]

45. L Glycinylserine transport via diffusion  extracellular to periplasm
   L glycinylserine [extracellular space] <-> L glycinylserine [periplasm]

46. Guanine transport via diffusion (extracellular to periplasm)
   Guanine [extracellular space] <-> Guanine [periplasm]
   Genes: k141_145_92

47. S 3 Hydroxyacetylthio acid transport diffusion C40  extracellularperiplasm
   3 Hydroxy 4 acetylthiobutanoic acid [periplasm] <-> 3 Hydroxy 4 acetylthiobutanoic acid [extracellular space]

48. Bicarbonate transport via diffusion (extracellular to periplasm)
   Bicarbonate [extracellular space] <-> Bicarbonate [periplasm]

49. Hexadecanoate transport via facilitated irreversible diffusion (extracellular to periplasm)
   Hexadecanoate (n-C16:0) [extracellular space] -> Hexadecanoate (n-C16:0) [periplasm]
   Genes: k141_104_91

50. Hexadecenoate transport via facilitated irreversible diffusion (extracellular to periplasm)
   Hexadecenoate (n-C16:1) [extracellular space] -> Hexadecenoate (n-C16:1) [periplasm]
   Genes: k141_104_91

51. L Histidinylglycine transport via diffusion  extracellular to periplasm
   L histidinylglycine [extracellular space] <-> L histidinylglycine [periplasm]

52. L Histidinylhistidine transport via diffusion  extracellular to periplasm
   L histidinylhistidine [extracellular space] <-> L histidinylhistidine [periplasm]

53. 4-hydroxyphenylacetate transport via diffusion (extracellular to periplasm)
   4-Hydroxyphenylacetate [extracellular space] <-> 4-Hydroxyphenylacetate [periplasm]
   Genes: k141_128_165 or k141_48_9 or k141_70_22 or k141_74_5

54. Heptanoate transport via diffusion  extracellular to periplasm
   Heptanoate [extracellular space] -> Heptanoate [periplasm]

55. Indole 3 acetate transport  exterior
   Indole 3 acetate [periplasm] <-> Indole 3 acetate [extracellular space]

56. Inosine transport via diffusion (extracellular to periplasm)
   Inosine [extracellular space] <-> Inosine [periplasm]
   Genes: k141_145_92

57. Leucylleucine transport via diffusion  extracellular to periplasm
   Leucylleucine [extracellular space] <-> Leucylleucine [periplasm]

58. Linoleic acid  n C182  transport periplasm
   Linoleic acid (all cis C18:2) n-6 [extracellular space] -> Linoleic acid (all cis C18:2) n-6 [periplasm]

59. Maltohexaose transport via diffusion (extracellular to periplasm) irreversible
   Maltohexaose [extracellular space] -> Maltohexaose [periplasm]
   Genes: k141_113_102

60. MaltopentaoseMaltotriose transport via diffusion (extracellular to periplasm) irreversible
   Maltopentaose [extracellular space] -> Maltopentaose [periplasm]
   Genes: k141_113_102

61. Maltotriose transport via diffusion (extracellular to periplasm) irreversible
   Maltotriose [extracellular space] -> Maltotriose [periplasm]
   Genes: k141_113_102

62. MaltotetraoseMaltotriose transport via diffusion (extracellular to periplasm) irreversible
   Maltotetraose [extracellular space] -> Maltotetraose [periplasm]
   Genes: k141_113_102

63. MaltoseMaltotriose transport via diffusion (extracellular to periplasm) irreversible
   Maltose [extracellular space] -> Maltose [periplasm]
   Genes: k141_113_102

64. 1-O-methyl-Beta-D-glucuronate via diffusion (extracellular)
   1-O-methyl-Beta-D-glucuronate [extracellular space] <-> 1-O-methyl-Beta-D-glucuronate [periplasm]
   Genes: k141_128_165 or k141_48_9 or k141_70_22 or k141_74_5

65. Myo-inositol phosphate transport via diffusion (extracellular to periplasm)
   Myo-Inositol hexakisphosphate [extracellular space] -> Myo-Inositol hexakisphosphate [periplasm]

66. M xylene  outer membrane porin transport
   M-Xylene [extracellular space] <-> M-Xylene [periplasm]

67. Nonanoate transport via diffusion  extracellular to periplasm
   Nonanoate [extracellular space] -> Nonanoate [periplasm]

68. Octadecanoate transport via facilitated irreversible diffusion (extracellular to periplasm)
   Octadecanoate (n-C18:0) [extracellular space] -> Octadecanoate (n-C18:0) [periplasm]
   Genes: k141_104_91

69. Octadecenoate (n-C18:1) transport via facilitated irreversible diffusion (extracellular to periplasm)
   Octadecenoate (n-C18:1) [extracellular space] -> Octadecenoate (n-C18:1) [periplasm]
   Genes: k141_104_91

70. Phenylethanol transport difusion
   Phenylethyl alcohol [extracellular space] <-> Phenylethyl alcohol [periplasm]

71. Pentasulfonate transport via diffusion  extracellular to periplasm
   Pentanesulfonate [extracellular space] <-> Pentanesulfonate [periplasm]

72. 1  Phenyldecanoic acid transport via diffusion  extracellular to periplasm
   10 Phenyldecanoic acid [extracellular space] -> 10 Phenyldecanoic acid [periplasm]

73. 7 Phenylheptanoic acid transport via diffusion  extracellular to periplasm
   7 Phenylheptanoic acid [extracellular space] -> 7 Phenylheptanoic acid [periplasm]

74. 6 Phenylhexanoic transport via diffusion  extracellular to periplasm
   6 Phenylhexanoic acid [extracellular space] -> 6 Phenylhexanoic acid [periplasm]

75. 9 Phenylnonanoic acid transport via diffusion  extracellular to periplasm
   9 Phenylnonanoic acid [extracellular space] -> 9 Phenylnonanoic acid [periplasm]

76. 8 Phenyloctanoic acid transport via diffusion  extracellular to periplasm
   8 Phenyloctanoic acid [extracellular space] -> 8 Phenyloctanoic acid [periplasm]

77. 5 Phenylvaleric acid transport via diffusion  extracellular to periplasm
   5 phenylvaleric acid [extracellular space] -> 5 phenylvaleric acid [periplasm]

78. Pentanoate transport via diffusion (extracellular to periplasm)
   Pentanoate [extracellular space] <-> Pentanoate [periplasm]

79. 6E  Octadec 6 enoic acid transport via facilitated irreversible diffusion  extracellular to periplasm
   Petroselaidic acid [extracellular space] -> Petroselaidic acid [periplasm]

80. P xylene  outer membrane porin transport
   P-methyltoluene [extracellular space] <-> P-methyltoluene [periplasm]

81. Salmochelin S4 Fe III transport via ton system extracellular
   H+ [periplasm] + Salmochelin-S4-Fe-III [extracellular space] -> H+ [cytosol] + Salmochelin-S4-Fe-III [periplasm]
   Genes: (k141_107_27 and k141_162_22 and k141_7_251 and k141_7_252) or (k141_128_106 and k141_162_22 and k141_7_251 and k141_7_252)

82. Siroheme ton dependend transport system  extracellular to periplasm
   H+ [periplasm] + Siroheme [extracellular space] -> H+ [cytosol] + Siroheme [periplasm]
   Genes: k141_7_251 and k141_7_252 and k141_84_19

83. Trinitrotoluene transport via diffusion  extracellular to periplasm  irreversible
   2 4 6 Trinitrotoluene [extracellular space] -> 2 4 6 Trinitrotoluene [periplasm]

84. Toluene  outer membrane porin transport
   Toluene [extracellular space] <-> Toluene [periplasm]

85. Tetradecanoate transport via facilitated irreversible diffusion (extracellular to periplasm)
   Tetradecanoate (n-C14:0) [extracellular space] -> Tetradecanoate (n-C14:0) [periplasm]
   Genes: k141_104_91

86. Tetradecenoate transport via facilitated irreversible diffusion (extracellular to periplasm)
   Tetradecenoate (n-C14:1) [extracellular space] -> Tetradecenoate (n-C14:1) [periplasm]
   Genes: k141_104_91

87. Tetracycline transport via TolC system
   H+ [periplasm] + Tetracycline [periplasm] -> H+ [cytosol] + Tetracycline [extracellular space]
   Genes: (k141_104_187 and k141_145_37 and k141_7_220) or (k141_109_49 and k141_145_37 and k141_145_38) or (k141_145_37 and k141_145_38 and k141_7_220) or (k141_7_69 and k141_7_70 and k141_7_71)

88. Uridine transport via diffusion (extracellular to periplasm)
   Uridine [extracellular space] <-> Uridine [periplasm]
   Genes: k141_145_92

89. Vacenic acid  transport via  extracellular to periplasm
   Vaccenic acid [extracellular space] -> Vaccenic acid [periplasm]

90. Novobiocin transport via diffusion (extracellular to periplasm)
   Novobiocin [extracellular space] <-> Novobiocin [periplasm]
   Genes: none (spontaneous)

91. Novobiocin transport via TolC system
   H+ [periplasm] + Novobiocin [periplasm] -> H+ [cytosol] + Novobiocin [extracellular space]
   Genes: (k141_104_187 and k141_145_37 and k141_7_220) or (k141_145_37 and k141_145_38 and k141_7_220)

92. Protoheme transport irreversible out via diffusion (periplasm to extracellular)
   Protoheme [periplasm] -> Protoheme [extracellular space]

93. Heme ton dependend transport system  extracellular to periplasm
   H+ [periplasm] + Protoheme [extracellular space] -> H+ [cytosol] + Protoheme [periplasm]
   Genes: k141_7_251 and k141_7_252 and k141_84_19

Genes: k141_113_102, k141_128_165, k141_48_9, k141_70_22, k141_74_5, k141_72_131, k141_145_92, k141_104_187, k141_145_37, k141_7_220, k141_109_49, k141_145_38, k141_7_69, k141_7_70, k141_7_71, k141_162_22, k141_7_251, k141_7_252, k141_137_52, k141_104_91, k141_44_7, k141_14_35, k141_128_106, k141_74_175, k141_114_11, k141_107_27, k141_84_19

Subsystem: Transport, Outer Membrane